AGORA2 Escherichia coli P0305260 7: Purine synthesis
Organism: Escherichia coli P0305260 7
13 reactions and 13 genes.

reaction | equation | compartment | EC | gene rule | PMID
ADSL1r: adenylsuccinate lyase | N6-(1,2-Dicarboxyethyl)-AMP <-> AMP + Fumarate | cytosol | 4.3.2.2 | ECP03052607_RS06600 | -
ADSL2r: adenylosuccinate lyase | (S)-2-[5-Amino-1-(5-phospho-D-ribosyl)imidazole-4-carboxamido]succinate <-> 5-Amino-1-(5-Phospho-D-ribosyl)imidazole-4-carboxamide + Fumarate | cytosol | 4.3.2.2 | ECP03052607_RS06600 | -
AICART: Phosphoribosylaminoimidazolecarboxamide Formyltransferase | 10-Formyltetrahydrofolate + 5-Amino-1-(5-Phospho-D-ribosyl)imidazole-4-carboxamide <-> 5-Formamido-1-(5-phospho-D-ribosyl)imidazole-4-carboxamide + 5,6,7,8-Tetrahydrofolate | cytosol | 2.1.2.3 | 1116081.3.4254_12.peg | -
IMPC: IMP Cyclohydrolase | H2O + IMP <-> 5-Formamido-1-(5-phospho-D-ribosyl)imidazole-4-carboxamide | cytosol | 2.1.2.3, 3.5.4.10 | 1116081.3.4254_12.peg | -
GLUPRT: Glutamine Phosphoribosyldiphosphate Amidotransferase | L-glutamine + H2O + 5-Phospho-alpha-D-ribose 1-diphosphate -> L-glutamate + Diphosphate + 5-Phospho-beta-D-ribosylamine | cytosol | 2.4.2.14 | 1116081.3.2480.peg | -
PRAGS: phosphoribosylglycinamide synthetase | ATP + Glycine + 5-Phospho-beta-D-ribosylamine -> ADP + N1-(5-Phospho-D-ribosyl)glycinamide + H+ + phosphate | cytosol | 6.3.4.13 | 1116081.3.4253.peg | -
GARFTi: phosphoribosylglycinamide formyltransferase, irreversible | 10-Formyltetrahydrofolate + N1-(5-Phospho-D-ribosyl)glycinamide -> N2-Formyl-N1-(5-phospho-D-ribosyl)glycinamide + H+ + 5,6,7,8-Tetrahydrofolate | cytosol | 2.1.2.2 | 1116081.3.1953_4.peg or 1116081.3.2663_3.peg | -
PRFGS: Phosphoribosylformylglycinamidine Synthase | ATP + N2-Formyl-N1-(5-phospho-D-ribosyl)glycinamide + L-glutamine + H2O -> ADP + 2-(Formamido)-N1-(5-phospho-D-ribosyl)acetamidine + L-glutamate + H+ + phosphate | cytosol | 6.3.5.3 | 1116081.3.2728_5_6.peg or 1116081.3.2728_5_6.peg | -
PRAIS: phosphoribosylaminoimidazole synthase | ATP + 2-(Formamido)-N1-(5-phospho-D-ribosyl)acetamidine -> ADP + 5-amino-1-(5-phospho-D-ribosyl)imidazole + 2 H+ + phosphate | cytosol | 6.3.3.1 | 1116081.3.2662_8.peg | -
AIRC4: Phosphoribosylaminoimidazole carboxylase | 5-amino-1-(5-phospho-D-ribosyl)imidazole + ATP + Bicarbonate -> 5-amino-1-(5-phospho-D-ribosyl)imidazole-4-carboxylate + ADP + H+ + phosphate | cytosol | 4.1.1.21 | 1116081.3.584_9.peg or 1116081.3.585_22.peg | -
PRASCSi: phosphoribosylaminoimidazolesuccinocarboxamide synthase | 5-amino-1-(5-phospho-D-ribosyl)imidazole-4-carboxylate + L-aspartate + ATP -> (S)-2-[5-Amino-1-(5-phospho-D-ribosyl)imidazole-4-carboxamido]succinate + ADP + H+ + phosphate | cytosol | 6.3.2.6 | 1116081.3.2634_10.peg | -
GART: GAR transformylase-T | ATP + Formate + N1-(5-Phospho-D-ribosyl)glycinamide -> ADP + N2-Formyl-N1-(5-phospho-D-ribosyl)glycinamide + H+ + phosphate | cytosol | 2.1.2.- | ECP03052607_RS10130 | -
INSK: Insosine Kinase | ATP + Inosine -> ADP + H+ + IMP | cytosol | 2.7.1.73 | ECP03052607_RS02745 | -